agita_genomic (mishakula-group/Dechloromonas_agitata_GSM): menaquinol-9 biosynthesis
Organism: an organism or community that the file does not name
3 reactions and 1 gene.

reaction | equation | compartment | EC | gene rule | PMID
rxn04674 | S-Adenosyl-L-methionine-c0 + Demethylphylloquinone-c0 -> H+-c0 + S-Adenosyl-homocysteine-c0 + Vitamin K1-c0 | cytosol | 2.1.1.163 | NZ_KI912532_1_1001375_1002097 | -
S-adenosylmethione:2-demthylmenaquinole methyltransferase (menaquinone 8) | S-Adenosyl-L-methionine-c0 + 2-Demethylmenaquinol 8-c0 -> H+-c0 + S-Adenosyl-homocysteine-c0 + Menaquinol 8-c0 | cytosol | 2.1.1.163 | NZ_KI912532_1_1001375_1002097 | -
RXN-9220 | S-Adenosyl-L-methionine-c0 + 2-[(2E,6E,10E,14E,18E)-3,7,11,15,19,23-hexamethyltetracosa-2,6,10,14,18,22-hexaen-1-yl]naphthalene-1,4-diol -> H+-c0 + S-Adenosyl-homocysteine-c0 + Menaquinol6-c0 | cytosol | 2.1.1.163 | NZ_KI912532_1_1001375_1002097 | -